Purine and Pyrimidine Biosynthesis in Corynebacterium ihumii GD7
Subsystem of EMBL GEMs Corynebacterium ihumii GD7, a genome-scale metabolic model of Corynebacterium ihumii GD7. It holds 20 reactions and 19 genes.
The model file names no subsystems; reactions are grouped by the subsystem or pathway that their identifiers have in BiGG, VMH, KEGG or MetaCyc, so a group may be only a fragment of its pathway.

1. Adenylosuccinate synthase (ADSS), EC 6.3.4.4
   L-Aspartate + GTP + IMP -> N6-(1,2-Dicarboxyethyl)-AMP + GDP + 2 H+ + Phosphate  (cytosol)
   Genes: WP_035000146.1

2. Adenylsuccinate lyase (ADSL1r), EC 4.3.2.2
   N6-(1,2-Dicarboxyethyl)-AMP <-> AMP + Fumarate  (cytosol)
   Genes: WP_035000057.1

3. Adenylosuccinate lyase (ADSL2r), EC 4.3.2.2
   (S)-2-[5-Amino-1-(5-phospho-D-ribosyl)imidazole-4-carboxamido]succinate <-> 5-Amino-1-(5-Phospho-D-ribosyl)imidazole-4-carboxamide + Fumarate  (cytosol)
   Genes: WP_035000057.1

4. Phosphoribosylaminoimidazolecarboxamide formyltransferase (AICART), EC 2.1.2.3
   10-Formyltetrahydrofolate + 5-Amino-1-(5-Phospho-D-ribosyl)imidazole-4-carboxamide <-> 5-Formamido-1-(5-phospho-D-ribosyl)imidazole-4-carboxamide + 5,6,7,8-Tetrahydrofolate  (cytosol)
   Genes: WP_034999463.1

5. IMP cyclohydrolase (IMPC), EC 3.5.4.10
   H2O + IMP <-> 5-Formamido-1-(5-phospho-D-ribosyl)imidazole-4-carboxamide  (cytosol)
   Genes: WP_034999463.1

6. Phosphoribosylglycinamide formyltransferase (GARFT), EC 2.1.2.2
   10-Formyltetrahydrofolate + N1-(5-Phospho-D-ribosyl)glycinamide <-> N2-Formyl-N1-(5-phospho-D-ribosyl)glycinamide + H+ + 5,6,7,8-Tetrahydrofolate  (cytosol)
   Genes: WP_034999936.1 or WP_051106544.1

7. Phosphoribosylformylglycinamidine synthase (PRFGS), EC 6.3.5.3
   ATP + N2-Formyl-N1-(5-phospho-D-ribosyl)glycinamide + L-Glutamine + H2O -> ADP + 2-(Formamido)-N1-(5-phospho-D-ribosyl)acetamidine + L-Glutamate + H+ + Phosphate  (cytosol)
   Genes: WP_035000047.1 and WP_035000048.1

8. Phosphoribosylaminoimidazole synthase (PRAIS), EC 6.3.3.1
   ATP + 2-(Formamido)-N1-(5-phospho-D-ribosyl)acetamidine -> ADP + 5-amino-1-(5-phospho-D-ribosyl)imidazole + 2 H+ + Phosphate  (cytosol)
   Genes: WP_035000043.1

9. Aspartate carbamoyltransferase (ASPCT), EC 2.1.3.2
   L-Aspartate + Carbamoyl phosphate -> N-Carbamoyl-L-aspartate + H+ + Phosphate  (cytosol)
   Genes: WP_034998865.1

10. Dihydroorotase (DHORTS), EC 3.5.2.3
   (S)-Dihydroorotate + H2O <-> N-Carbamoyl-L-aspartate + H+  (cytosol)
   Genes: WP_034998866.1

11. Dihydoorotic acid dehydrogenase (quinone8) (DHORD2)
   (S)-Dihydroorotate + Ubiquinone-8 -> Orotate + Ubiquinol-8  (cytosol)
   Genes: WP_034998985.1

12. Orotate phosphoribosyltransferase (ORPT), EC 2.4.2.10
   Orotidine 5'-phosphate + Diphosphate <-> Orotate + 5-Phospho-alpha-D-ribose 1-diphosphate  (cytosol)
   Genes: WP_035000152.1

13. Glutamine phosphoribosyldiphosphate amidotransferase (GLUPRT), EC 2.4.2.14
   L-Glutamine + H2O + 5-Phospho-alpha-D-ribose 1-diphosphate -> L-Glutamate + Diphosphate + 5-Phospho-beta-D-ribosylamine  (cytosol)
   Genes: WP_034998601.1 or WP_081634482.1

14. Phosphoribosylglycinamide synthase (PRAGSr), EC 6.3.4.13
   ATP + Glycine + 5-Phospho-beta-D-ribosylamine <-> ADP + N1-(5-Phospho-D-ribosyl)glycinamide + H+ + Phosphate  (cytosol)
   Genes: WP_035000295.1

15. GAR transformylase-T (GART), EC 2.1.2.-
   ATP + Formate + N1-(5-Phospho-D-ribosyl)glycinamide -> ADP + N2-Formyl-N1-(5-phospho-D-ribosyl)glycinamide + H+ + Phosphate  (cytosol)
   Genes: WP_051106544.1

16. Dihydroorotic acid (menaquinone-8) (DHORD5)
   (S)-Dihydroorotate + Menaquinone 8 -> Menaquinol 8 + Orotate  (cytosol)
   Genes: WP_034998985.1

17. GMP synthase (GMPS), EC 6.3.5.2
   ATP + Ammonium + Xanthosine 5'-phosphate -> AMP + GMP + 2 H+ + Diphosphate  (cytosol)
   Genes: WP_034997404.1

18. GMP synthase (GMPS2), EC 6.3.5.2
   ATP + L-Glutamine + H2O + Xanthosine 5'-phosphate -> AMP + L-Glutamate + GMP + 2 H+ + Diphosphate  (cytosol)
   Genes: WP_034997347.1 or WP_034997404.1

19. Orotidine-5'-phosphate decarboxylase (OMPDC), EC 4.1.1.23
   H+ + Orotidine 5'-phosphate -> CO2 + UMP  (cytosol)
   Genes: WP_034998870.1

20. Phosphoribosylaminoimidazolesuccinocarboxamide synthase (PRASCSi), EC 6.3.2.6
   5-amino-1-(5-phospho-D-ribosyl)imidazole-4-carboxylate + L-Aspartate + ATP -> (S)-2-[5-Amino-1-(5-phospho-D-ribosyl)imidazole-4-carboxamido]succinate + ADP + H+ + Phosphate  (cytosol)
   Genes: WP_035000055.1